De Novo Triacylglycerol Biosynthesis TG(i-20:0/i-13:0/i-13:0) (SMP0107497, PW108538)

Organism: Rattus norvegicus
Category: Metabolic

Description:
A triglyceride (TG, triacylglycerol, TAG, or triacylglyceride) is an ester derived from glycerol and three fatty acids. Triglycerides are the main constituents of body fat in humans and other animals, as well as vegetable fat. They are also present in the blood to enable the bidirectional transference of adipose fat and blood glucose from the liver, and are a major component of human skin oils (Wikipedia). De novo biosynthesis of triglycerides is also known as the phosphatidic acid pathway, and it is mainly associated with the liver and adipose tissue. All membrane-localized enzymes are coloured dark green in the image. First, dihydroxyacetone phosphate (or glycerone phosphate) from glycolysis is used by the cytosolic enzyme glycerol-3-phosphate dehydrogenase [NAD(+)] to synthesize sn-glycerol 3-phosphate. Second, the mitochondrial outer membrane enzyme glycerol-3-phosphate acyltransferase esterifies an acyl-group to the sn-1 position of sn-glycerol 3-phosphate to form 1-acyl-sn-glycerol 3-phosphate (lysophosphatidic acid or LPA). The next three steps are localized to the endoplasmic reticulum membrane. The enzyme 1-acyl-sn-glycerol-3-phosphate acyltransferase converts LPA into phosphatidic acid (1,2-diacyl-sn-glycerol 3-phosphate) by esterifying an acyl-group to the sn-2 position of the glycerol backbone. Next, magnesium-dependent phosphatidate phosphatase catalyzes the conversion of phosphatidic acid into diacylglycerol. Last, the enzyme diacylglycerol O-acyltransferase synthesizes triacylglycerol from diacylglycerol and a fatty acyl-CoA.

Proteins:
Glycerol-3-phosphate dehydrogenase [NAD(+)] (Gpd1l, D3ZAP9); Glycerol-3-phosphate acyltransferase 2, mitochondrial (Gpat2, D3ZI76); 1-acylglycerol-3-phosphate O-acyltransferase 1; Lipin 2; Diacylglycerol O-acyltransferase 1 (Dgat1, Q9ERM3)

Metabolites:
Coenzyme A; DG(i-20:0/i-13:0/0:0); Dihydroxyacetone phosphate; Glycerol 3-phosphate; Hydrogen Ion; Isoeicosanoyl-CoA; Isotridecanoyl-CoA; LPA(i-20:0/0:0); NAD; NADH; PA(i-20:0/i-13:0); Phosphate; TG(i-20:0/i-13:0/i-13:0); Water

Steps:
1. NADH + Dihydroxyacetone phosphate + Hydrogen Ion => NAD + Glycerol 3-phosphate; catalysed by Glycerol-3-phosphate dehydrogenase [NAD(+)], cytoplasmic (Gpd1l)
2. Isoeicosanoyl-CoA + Glycerol 3-phosphate => Coenzyme A + LPA(i-20:0/0:0); catalysed by Glycerol-3-phosphate acyltransferase 2, mitochondrial (Gpat2)
3. Transport: LPA(i-20:0/0:0) [Mitochondrial Outer Membrane] => LPA(i-20:0/0:0) [Endoplasmic Reticulum Membrane]
4. LPA(i-20:0/0:0) + Isotridecanoyl-CoA => Coenzyme A + PA(i-20:0/i-13:0); catalysed by 1-acylglycerol-3-phosphate O-acyltransferase 1
5. PA(i-20:0/i-13:0) + Water => DG(i-20:0/i-13:0/0:0) + Phosphate; catalysed by Lipin 2
6. DG(i-20:0/i-13:0/0:0) + Isotridecanoyl-CoA => Coenzyme A + TG(i-20:0/i-13:0/i-13:0); catalysed by Diacylglycerol O-acyltransferase (Dgat1)

Linked pathways:
Glycolysis via Dihydroxyacetone phosphate